One subsystem of Model Exported from COBRA Toolbox (ankueken/concordant_complexes), a genome-scale metabolic model of Escherichia coli str. K-12 substr. MG1655: 10 reactions and 9 genes.

1. phosphoribosylpyrophosphate synthetase, EC 2.7.6.1
   ATP + alpha-D-Ribose 5-phosphate ⇌ AMP + H+ + 5-Phospho-alpha-D-ribose 1-diphosphate  (cytoplasm)
   Genes: prs

2. ATP phosphoribosyltransferase, EC 2.4.2.17
   ATP + 5-Phospho-alpha-D-ribose 1-diphosphate → Diphosphate + 1-(5-Phosphoribosyl)-ATP  (cytoplasm)
   Genes: hisG

3. phosphoribosyl-ATP pyrophosphatase, EC 3.6.1.31
   H2O + 1-(5-Phosphoribosyl)-ATP → H+ + Diphosphate + 1-(5-Phosphoribosyl)-AMP  (cytoplasm)
   Genes: hisI

4. phosphoribosyl-AMP cyclohydrolase, EC 3.5.4.19
   H2O + 1-(5-Phosphoribosyl)-AMP → 1-(5-Phosphoribosyl)-5-[(5-phosphoribosylamino)methylideneamino]imidazole-4-carboxamide  (cytoplasm)
   Genes: hisI

5. 1-(5-phosphoribosyl)-5-[(5-phosphoribosylamino)methylideneamino)imidazole-4-carboxamide isomerase, EC 5.3.1.16
   1-(5-Phosphoribosyl)-5-[(5-phosphoribosylamino)methylideneamino]imidazole-4-carboxamide ⇌ 5-[(5-phospho-1-deoxyribulos-1-ylamino)methylideneamino]-1-(5-phosphoribosyl)imidazole-4-carboxamide  (cytoplasm)
   Genes: hisA

6. Imidazole-glycerol-3-phosphate synthase, EC 2.4.2.-, 4.1.3.-, 4.3.2.
   L-Glutamine + 5-[(5-phospho-1-deoxyribulos-1-ylamino)methylideneamino]-1-(5-phosphoribosyl)imidazole-4-carboxamide → 5-Amino-1-(5-Phospho-D-ribosyl)imidazole-4-carboxamide + D-erythro-1-(Imidazol-4-yl)glycerol 3-phosphate + L-Glutamate + H+  (cytoplasm)
   Genes: hisH and hisF

7. imidazoleglycerol-phosphate dehydratase, EC 4.2.1.19
   D-erythro-1-(Imidazol-4-yl)glycerol 3-phosphate → H2O + 3-(Imidazol-4-yl)-2-oxopropyl phosphate  (cytoplasm)
   Genes: hisB

8. histidinol-phosphate transaminase, EC 2.6.1.9
   L-Glutamate + 3-(Imidazol-4-yl)-2-oxopropyl phosphate → 2-Oxoglutarate + L-Histidinol phosphate  (cytoplasm)
   Genes: hisC

9. histidinol-phosphatase, EC 3.1.3.15
   H2O + L-Histidinol phosphate → L-Histidinol + Phosphate  (cytoplasm)
   Genes: hisB

10. histidinol dehydrogenase, EC 1.1.1.23
   H2O + L-Histidinol + 2 NAD+ → 3 H+ + L-Histidine + 2 NADH  (cytoplasm)
   Genes: hisD

Genes: hisG, hisD, hisB, hisC, hisH, hisF, hisI, hisA, prs

Subsystem: Histidine Metabolism